Pathway: Valine, leucine and isoleucine biosynthesis - Clostridium botulinum H04402 065
KEGG pathway cbj00290
Organism: Clostridium botulinum H04402 065 (Prokaryotes > Bacteria > Clostridia > Clostridium)
Genes are placed on KEGG's reference pathway by orthology. The organism may not use every step.
Class: Metabolism > Amino acid metabolism

Isoleucine biosynthesis, threonine => 2-oxobutanoate => isoleucine (module M00570, partly present)
(1) L-Threonine => 2-Oxobutanoate. L-Threonine <=> 2-Oxobutanoate + Ammonia (R00996, EC 4.3.1.19). Catalysed by threonine dehydratase: H04402_03606.
(2) 2-Oxobutanoate => (S)-2-Aceto-2-hydroxybutanoate. Reaction R08648. No gene is listed for this step.
(3) (S)-2-Aceto-2-hydroxybutanoate <=> (R)-3-Hydroxy-3-methyl-2-oxopentanoate. Reaction R05069. No gene is listed for this step.
(4) (R)-3-Hydroxy-3-methyl-2-oxopentanoate <=> (R)-2,3-Dihydroxy-3-methylpentanoate. Reaction R05068. No gene is listed for this step.
(5) (R)-2,3-Dihydroxy-3-methylpentanoate => (S)-3-Methyl-2-oxopentanoic acid. (R)-2,3-Dihydroxy-3-methylpentanoate <=> (S)-3-Methyl-2-oxopentanoic acid + H2O (R05070, EC 4.2.1.9). Catalysed by dihydroxy-acid dehydratase: H04402_00282.
(6) (S)-3-Methyl-2-oxopentanoic acid => L-Isoleucine. L-Isoleucine + 2-Oxoglutarate <=> (S)-3-Methyl-2-oxopentanoic acid + L-Glutamate (R02199, EC 2.6.1.42). Catalysed by branched-chain amino acid aminotransferase: H04402_02836.

Further reactions
  (R)-2,3-Dihydroxy-3-methylbutanoate => 3-Methyl-2-oxobutanoic acid. (R)-2,3-Dihydroxy-3-methylbutanoate <=> 3-Methyl-2-oxobutanoic acid + H2O (R04441, EC 4.2.1.9). Catalysed by dihydroxy-acid dehydratase: H04402_00282.
  3-Methyl-2-oxobutanoic acid => L-Valine. L-Valine + 2-Oxoglutarate <=> 3-Methyl-2-oxobutanoic acid + L-Glutamate (R01214, EC 2.6.1.42). Catalysed by branched-chain amino acid aminotransferase: H04402_02836.
  L-Leucine <=> 4-Methyl-2-oxopentanoate. L-Leucine + 2-Oxoglutarate <=> 4-Methyl-2-oxopentanoate + L-Glutamate (R01090, EC 2.6.1.42). Catalysed by branched-chain amino acid aminotransferase: H04402_02836.
